Synthesis and degradation of ketone bodies in Bradyrhizobium japonicum (strain USDA 110)
Subsystem of Path2Models BMID000000140454, a genome-scale metabolic model of Bradyrhizobium japonicum (strain USDA 110). It holds 5 reactions and 28 genes.
The model assigns no subsystems; reactions are grouped by the KEGG pathway of their KEGG reaction, so a group may be only a fragment of its pathway. Arrows are two-way because the pipeline did not curate directions.

- (R)-3-hydroxybutanoate + NAD(+) ⇌ H(+) + NADH(2-) + acetoacetate in the intracellular. (R)-3-Hydroxybutanoate:NAD+ oxidoreductase (EC 1.1.1.30), encoded by blr1488 or blr7029 or MetaCyc_GJEJ_1506_MONOMER or MetaCyc_GJEJ_1512_MONOMER or MetaCyc_GJEJ_7082_MONOMER. KEGG R01361.
- acetoacetate + acetyl-CoA(4-) ⇌ (3S)-3-hydroxy-3-methylglutaryl-CoA(5-) in the intracellular. (S)-3-hydroxy-3-methylglutaryl-CoA acetoacetate-lyase (acetyl-CoA-forming) (EC 4.1.3.4), encoded by bll6364 or blr0698 or blr4422 or MetaCyc_GJEJ_4450_MONOMER or MetaCyc_GJEJ_704_MONOMER or MetaCyc_GJEJ_6411_MONOMER. KEGG R01360.
- H(+) + acetoacetate ⇌ CO(2) + acetone in the intracellular. Acetoacetate carboxy-lyase (acetone-forming) (EC 4.1.1.4), encoded by bll7763 or blr3945 or blr7028. KEGG R01366.
- acetoacetate + succinyl-CoA(5-) ⇌ acetoacetyl-CoA(4-) + succinate(2-) in the intracellular. succinyl-CoA:acetoacetate CoA-transferase (EC 2.8.3.5), encoded by bll7092 or bll7093. KEGG R00410.
- CoA + acetoacetyl-CoA(4-) ⇌ 2 acetyl-CoA(4-) in the intracellular. Acetyl-CoA:acetyl-CoA C-acetyltransferase (EC 2.3.1.16, 2.3.1.9), encoded by bll0226 or bll2936 or bll3949 or bll5335 or bll6176 or bll7400 or bll7819 or blr1159 or blr2427 or blr3724 or blr3924 or blr7806. KEGG R00238.